# Fatty acid biosynthesis - Sinorhizobium meliloti SM11
KEGG pathway smx00061
Organism: Sinorhizobium meliloti SM11 (Prokaryotes > Bacteria > Alphaproteobacteria > Sinorhizobium)
Projected from a reference pathway through KEGG orthologs, so not all of it need apply to this organism.
Class: Metabolism > Lipid metabolism

## Fatty acid biosynthesis, elongation (module M00083, complete in this genome)
Step 1: Acetyl-[acyl-carrier protein] + Malonyl-[acyl-carrier protein] => Acetoacetyl-[acp]. Acetyl-[acyl-carrier protein] + Malonyl-[acyl-carrier protein] <=> Acetoacetyl-[acp] + CO2 + Acyl-carrier protein (R04355, EC 2.3.1.179, 2.3.1.41). Catalysed by 3-oxoacyl-[acyl-carrier-protein] synthase I: fabB (SM11_chr3722); 3-oxoacyl-[acyl-carrier-protein] synthase II: fabF2 (SM11_chr1390), fabF3 (SM11_chr1391), fabF (SM11_chr2520).
Step 2: Acetoacetyl-[acp] <=> (3R)-3-Hydroxybutanoyl-[acyl-carrier protein]. (3R)-3-Hydroxybutanoyl-[acyl-carrier protein] + NADP+ <=> Acetoacetyl-[acp] + NADPH + H+ (R04533, EC 1.1.1.100). Catalysed by 3-oxoacyl-[acyl-carrier protein] reductase: fabG (SM11_chr2522), SM11_chr3192, SM11_chr3841, SM11_pC0424, SM11_pC0444, nodG (SM11_pC1086), SM11_pD0639, SM11_pD1136, SM11_pD1168.
Step 3: (3R)-3-Hydroxybutanoyl-[acyl-carrier protein] <=> But-2-enoyl-[acyl-carrier protein]. (3R)-3-Hydroxybutanoyl-[acyl-carrier protein] <=> But-2-enoyl-[acyl-carrier protein] + H2O (R04428, EC 4.2.1.59). Catalysed by 3-hydroxyacyl-[acyl-carrier protein] dehydratase / trans-2-decenoyl-[acyl-carrier protein] isomerase: fabA (SM11_chr3723); 3-hydroxyacyl-[acyl-carrier-protein] dehydratase: fabZ1 (SM11_chr1389), fabZ2 (SM11_chr2063).
Step 4: But-2-enoyl-[acyl-carrier protein] <=> Butyryl-[acp]. Butyryl-[acp] + NAD+ <=> But-2-enoyl-[acyl-carrier protein] + NADH + H+ (R04429, EC 1.3.1.9). Catalysed by enoyl-[acyl-carrier protein] reductase I: fabI1 (SM11_chr0553), fabI2 (SM11_chr3721), fabI (SM11_pC1355). Alternatively: Butyryl-[acp] + NADP+ <=> But-2-enoyl-[acyl-carrier protein] + NADPH + H+ (R04430, EC 1.3.1.10). Catalysed by enoyl-[acyl-carrier protein] reductase I: fabI1, fabI2, fabI.
Step 5: Butyryl-[acp] + Malonyl-[acyl-carrier protein] => 3-Oxohexanoyl-[acp]. Butyryl-[acp] + Malonyl-[acyl-carrier protein] <=> 3-Oxohexanoyl-[acp] + CO2 + Acyl-carrier protein (R04952, EC 2.3.1.179, 2.3.1.41). Catalysed by 3-oxoacyl-[acyl-carrier-protein] synthase I: fabB; 3-oxoacyl-[acyl-carrier-protein] synthase II: fabF2, fabF3, fabF.
Step 6: 3-Oxohexanoyl-[acp] <=> (3R)-3-Hydroxyhexanoyl-[acyl-carrier protein]. (3R)-3-Hydroxyhexanoyl-[acyl-carrier protein] + NADP+ <=> 3-Oxohexanoyl-[acp] + NADPH + H+ (R04953, EC 1.1.1.100). Catalysed by 3-oxoacyl-[acyl-carrier protein] reductase: fabG, SM11_chr3192, SM11_chr3841, SM11_pC0424, SM11_pC0444, nodG, SM11_pD0639, SM11_pD1136, SM11_pD1168.
Step 7: (3R)-3-Hydroxyhexanoyl-[acyl-carrier protein] <=> trans-Hex-2-enoyl-[acp]. (3R)-3-Hydroxyhexanoyl-[acyl-carrier protein] <=> trans-Hex-2-enoyl-[acp] + H2O (R04954, EC 4.2.1.59). Catalysed by 3-hydroxyacyl-[acyl-carrier protein] dehydratase / trans-2-decenoyl-[acyl-carrier protein] isomerase: fabA; 3-hydroxyacyl-[acyl-carrier-protein] dehydratase: fabZ1, fabZ2.
Step 8: trans-Hex-2-enoyl-[acp] <=> Hexanoyl-[acp]. Hexanoyl-[acp] + NAD+ <=> trans-Hex-2-enoyl-[acp] + NADH + H+ (R04955, EC 1.3.1.9). Catalysed by enoyl-[acyl-carrier protein] reductase I: fabI1, fabI2, fabI. Alternatively: Hexanoyl-[acp] + NADP+ <=> trans-Hex-2-enoyl-[acp] + NADPH + H+ (R04956, EC 1.3.1.10). Catalysed by enoyl-[acyl-carrier protein] reductase I: fabI1, fabI2, fabI.
Step 9: Hexanoyl-[acp] + Malonyl-[acyl-carrier protein] => 3-Oxooctanoyl-[acp]. Hexanoyl-[acp] + Malonyl-[acyl-carrier protein] <=> 3-Oxooctanoyl-[acp] + CO2 + Acyl-carrier protein (R04957, EC 2.3.1.179, 2.3.1.41). Catalysed by 3-oxoacyl-[acyl-carrier-protein] synthase I: fabB; 3-oxoacyl-[acyl-carrier-protein] synthase II: fabF2, fabF3, fabF.
Step 10: 3-Oxooctanoyl-[acp] <=> (3R)-3-Hydroxyoctanoyl-[acyl-carrier protein]. (3R)-3-Hydroxyoctanoyl-[acyl-carrier protein] + NADP+ <=> 3-Oxooctanoyl-[acp] + NADPH + H+ (R04536, EC 1.1.1.100). Catalysed by 3-oxoacyl-[acyl-carrier protein] reductase: fabG, SM11_chr3192, SM11_chr3841, SM11_pC0424, SM11_pC0444, nodG, SM11_pD0639, SM11_pD1136, SM11_pD1168.
Step 11: (3R)-3-Hydroxyoctanoyl-[acyl-carrier protein] <=> trans-Oct-2-enoyl-[acp]. (3R)-3-Hydroxyoctanoyl-[acyl-carrier protein] <=> trans-Oct-2-enoyl-[acp] + H2O (R04537, EC 4.2.1.59). Catalysed by 3-hydroxyacyl-[acyl-carrier protein] dehydratase / trans-2-decenoyl-[acyl-carrier protein] isomerase: fabA; 3-hydroxyacyl-[acyl-carrier-protein] dehydratase: fabZ1, fabZ2.
Step 12: trans-Oct-2-enoyl-[acp] <=> Octanoyl-[acp]. Octanoyl-[acp] + NAD+ <=> trans-Oct-2-enoyl-[acp] + NADH + H+ (R04958, EC 1.3.1.9). Catalysed by enoyl-[acyl-carrier protein] reductase I: fabI1, fabI2, fabI. Alternatively: Octanoyl-[acp] + NADP+ <=> trans-Oct-2-enoyl-[acp] + NADPH + H+ (R04959, EC 1.3.1.10). Catalysed by enoyl-[acyl-carrier protein] reductase I: fabI1, fabI2, fabI.
Step 13: Octanoyl-[acp] + Malonyl-[acyl-carrier protein] => 3-Oxodecanoyl-[acp]. Octanoyl-[acp] + Malonyl-[acyl-carrier protein] <=> 3-Oxodecanoyl-[acp] + CO2 + Acyl-carrier protein (R04960, EC 2.3.1.179, 2.3.1.41). Catalysed by 3-oxoacyl-[acyl-carrier-protein] synthase I: fabB; 3-oxoacyl-[acyl-carrier-protein] synthase II: fabF2, fabF3, fabF.
Step 14: 3-Oxodecanoyl-[acp] <=> (3R)-3-Hydroxydecanoyl-[acyl-carrier protein]. (3R)-3-Hydroxydecanoyl-[acyl-carrier protein] + NADP+ <=> 3-Oxodecanoyl-[acp] + NADPH (R04534, EC 1.1.1.100). Catalysed by 3-oxoacyl-[acyl-carrier protein] reductase: fabG, SM11_chr3192, SM11_chr3841, SM11_pC0424, SM11_pC0444, nodG, SM11_pD0639, SM11_pD1136, SM11_pD1168.
Step 15: (3R)-3-Hydroxydecanoyl-[acyl-carrier protein] <=> trans-Dec-2-enoyl-[acp]. (3R)-3-Hydroxydecanoyl-[acyl-carrier protein] <=> trans-Dec-2-enoyl-[acp] + H2O (R04535, EC 4.2.1.59). Catalysed by 3-hydroxyacyl-[acyl-carrier protein] dehydratase / trans-2-decenoyl-[acyl-carrier protein] isomerase: fabA; 3-hydroxyacyl-[acyl-carrier-protein] dehydratase: fabZ1, fabZ2.
Step 16: trans-Dec-2-enoyl-[acp] <=> Decanoyl-[acp]. Decanoyl-[acp] + NAD+ <=> trans-Dec-2-enoyl-[acp] + NADH + H+ (R04961, EC 1.3.1.9). Catalysed by enoyl-[acyl-carrier protein] reductase I: fabI1, fabI2, fabI. Alternatively: Decanoyl-[acp] + NADP+ <=> trans-Dec-2-enoyl-[acp] + NADPH + H+ (R04962, EC 1.3.1.10). Catalysed by enoyl-[acyl-carrier protein] reductase I: fabI1, fabI2, fabI.
Step 17: Decanoyl-[acp] + Malonyl-[acyl-carrier protein] => 3-Oxododecanoyl-[acp]. Decanoyl-[acp] + Malonyl-[acyl-carrier protein] <=> 3-Oxododecanoyl-[acp] + CO2 + Acyl-carrier protein (R04963, EC 2.3.1.179, 2.3.1.41). Catalysed by 3-oxoacyl-[acyl-carrier-protein] synthase I: fabB; 3-oxoacyl-[acyl-carrier-protein] synthase II: fabF2, fabF3, fabF.
Step 18: 3-Oxododecanoyl-[acp] <=> (3R)-3-Hydroxydodecanoyl-[acyl-carrier protein]. (3R)-3-Hydroxydodecanoyl-[acyl-carrier protein] + NADP+ <=> 3-Oxododecanoyl-[acp] + NADPH + H+ (R04964, EC 1.1.1.100). Catalysed by 3-oxoacyl-[acyl-carrier protein] reductase: fabG, SM11_chr3192, SM11_chr3841, SM11_pC0424, SM11_pC0444, nodG, SM11_pD0639, SM11_pD1136, SM11_pD1168.
Step 19: (3R)-3-Hydroxydodecanoyl-[acyl-carrier protein] <=> trans-Dodec-2-enoyl-[acp]. (3R)-3-Hydroxydodecanoyl-[acyl-carrier protein] <=> trans-Dodec-2-enoyl-[acp] + H2O (R04965, EC 4.2.1.59). Catalysed by 3-hydroxyacyl-[acyl-carrier protein] dehydratase / trans-2-decenoyl-[acyl-carrier protein] isomerase: fabA; 3-hydroxyacyl-[acyl-carrier-protein] dehydratase: fabZ1, fabZ2.
Step 20: trans-Dodec-2-enoyl-[acp] <=> Dodecanoyl-[acyl-carrier protein]. Dodecanoyl-[acyl-carrier protein] + NAD+ <=> trans-Dodec-2-enoyl-[acp] + NADH + H+ (R04724, EC 1.3.1.9). Catalysed by enoyl-[acyl-carrier protein] reductase I: fabI1, fabI2, fabI. Alternatively: Dodecanoyl-[acyl-carrier protein] + NADP+ <=> trans-Dodec-2-enoyl-[acp] + NADPH + H+ (R04725, EC 1.3.1.10). Catalysed by enoyl-[acyl-carrier protein] reductase I: fabI1, fabI2, fabI.
Step 21: Dodecanoyl-[acyl-carrier protein] + Malonyl-[acyl-carrier protein] => 3-Oxotetradecanoyl-[acp]. Dodecanoyl-[acyl-carrier protein] + Malonyl-[acyl-carrier protein] <=> 3-Oxotetradecanoyl-[acp] + CO2 + Acyl-carrier protein (R04726, EC 2.3.1.179, 2.3.1.41). Catalysed by 3-oxoacyl-[acyl-carrier-protein] synthase I: fabB; 3-oxoacyl-[acyl-carrier-protein] synthase II: fabF2, fabF3, fabF.
Step 22: 3-Oxotetradecanoyl-[acp] <=> (3R)-3-Hydroxytetradecanoyl-[acyl-carrier protein]. (3R)-3-Hydroxytetradecanoyl-[acyl-carrier protein] + NADP+ <=> 3-Oxotetradecanoyl-[acp] + NADPH + H+ (R04566, EC 1.1.1.100). Catalysed by 3-oxoacyl-[acyl-carrier protein] reductase: fabG, SM11_chr3192, SM11_chr3841, SM11_pC0424, SM11_pC0444, nodG, SM11_pD0639, SM11_pD1136, SM11_pD1168.
Step 23: (3R)-3-Hydroxytetradecanoyl-[acyl-carrier protein] <=> trans-Tetradec-2-enoyl-[acp]. (3R)-3-Hydroxytetradecanoyl-[acyl-carrier protein] <=> trans-Tetradec-2-enoyl-[acp] + H2O (R04568, EC 4.2.1.59). Catalysed by 3-hydroxyacyl-[acyl-carrier protein] dehydratase / trans-2-decenoyl-[acyl-carrier protein] isomerase: fabA; 3-hydroxyacyl-[acyl-carrier-protein] dehydratase: fabZ1, fabZ2.
Step 24: trans-Tetradec-2-enoyl-[acp] <=> Tetradecanoyl-[acp]. Tetradecanoyl-[acp] + NAD+ <=> trans-Tetradec-2-enoyl-[acp] + NADH + H+ (R04966, EC 1.3.1.9). Catalysed by enoyl-[acyl-carrier protein] reductase I: fabI1, fabI2, fabI. Alternatively: Tetradecanoyl-[acp] + NADP+ <=> trans-Tetradec-2-enoyl-[acp] + NADPH + H+ (R04967, EC 1.3.1.10). Catalysed by enoyl-[acyl-carrier protein] reductase I: fabI1, fabI2, fabI.
Step 25: Tetradecanoyl-[acp] + Malonyl-[acyl-carrier protein] => 3-Oxohexadecanoyl-[acp]. Tetradecanoyl-[acp] + Malonyl-[acyl-carrier protein] <=> 3-Oxohexadecanoyl-[acp] + CO2 + Acyl-carrier protein (R04968, EC 2.3.1.179, 2.3.1.41). Catalysed by 3-oxoacyl-[acyl-carrier-protein] synthase I: fabB; 3-oxoacyl-[acyl-carrier-protein] synthase II: fabF2, fabF3, fabF.
Step 26: 3-Oxohexadecanoyl-[acp] <=> (3R)-3-Hydroxypalmitoyl-[acyl-carrier protein]. (3R)-3-Hydroxypalmitoyl-[acyl-carrier protein] + NADP+ <=> 3-Oxohexadecanoyl-[acp] + NADPH + H+ (R04543, EC 1.1.1.100). Catalysed by 3-oxoacyl-[acyl-carrier protein] reductase: fabG, SM11_chr3192, SM11_chr3841, SM11_pC0424, SM11_pC0444, nodG, SM11_pD0639, SM11_pD1136, SM11_pD1168.
Step 27: (3R)-3-Hydroxypalmitoyl-[acyl-carrier protein] <=> trans-Hexadec-2-enoyl-[acp]. (3R)-3-Hydroxypalmitoyl-[acyl-carrier protein] <=> trans-Hexadec-2-enoyl-[acp] + H2O (R04544, EC 4.2.1.59). Catalysed by 3-hydroxyacyl-[acyl-carrier protein] dehydratase / trans-2-decenoyl-[acyl-carrier protein] isomerase: fabA; 3-hydroxyacyl-[acyl-carrier-protein] dehydratase: fabZ1, fabZ2.
Step 28: trans-Hexadec-2-enoyl-[acp] <=> Hexadecanoyl-[acp]. Hexadecanoyl-[acp] + NAD+ <=> trans-Hexadec-2-enoyl-[acp] + NADH + H+ (R04969, EC 1.3.1.9). Catalysed by enoyl-[acyl-carrier protein] reductase I: fabI1, fabI2, fabI. Alternatively: Hexadecanoyl-[acp] + NADP+ <=> trans-Hexadec-2-enoyl-[acp] + NADPH + H+ (R04970, EC 1.3.1.10). Catalysed by enoyl-[acyl-carrier protein] reductase I: fabI1, fabI2, fabI.

## Fatty acid biosynthesis, initiation (module M00082, complete in this genome)
Step 1: Acetyl-CoA <=> Malonyl-CoA. ATP + Acetyl-CoA + HCO3- <=> ADP + Orthophosphate + Malonyl-CoA (R00742, EC 6.4.1.2). Catalysed by acetyl-CoA carboxylase, biotin carboxylase subunit: accC (SM11_chr2255); acetyl-CoA carboxylase carboxyl transferase subunit alpha: accA (SM11_chr2844); acetyl-CoA carboxylase carboxyl transferase subunit beta: accD (SM11_chr3494); acetyl-CoA carboxylase biotin carboxyl carrier protein: accB (SM11_chr2254).
Step 2: Malonyl-CoA => Malonyl-[acyl-carrier protein]. Malonyl-CoA + Acyl-carrier protein <=> CoA + Malonyl-[acyl-carrier protein] (R01626, EC 2.3.1.39). Catalysed by [acyl-carrier-protein] S-malonyltransferase: fabD (SM11_chr2523).
Step 3: From the substrate of step 1: Acetyl-CoA => Acetyl-[acyl-carrier protein]. Reaction R01624. No gene is listed for this step.
Step 4: Acetyl-[acyl-carrier protein] + Malonyl-[acyl-carrier protein] => Acetoacetyl-[acp]. Reaction R04355 (fabB, fabF2, fabF3, fabF), as in step 1 of module M00083.
- Alternative to steps 3-4: Acetyl-CoA + Malonyl-[acyl-carrier protein] => Acetoacetyl-[acp]. Acetyl-CoA + Malonyl-[acyl-carrier protein] <=> Acetoacetyl-[acp] + CoA + CO2 (R10707, EC 2.3.1.180). Catalysed by 3-oxoacyl-[acyl-carrier-protein] synthase III: fabH (SM11_chr2441).

## Further reactions
- Hexadecanoic acid => Palmitoyl-CoA. ATP + Hexadecanoic acid + CoA <=> AMP + Palmitoyl-CoA + Diphosphate (R01280, EC 6.2.1.3). Catalysed by long-chain-fatty-acid---CoA ligase: fadD (SM11_chr0124), SM11_pD0261.
- Acyl-[acyl-carrier protein] + Malonyl-[acyl-carrier protein] => 3-Oxoacyl-[acyl-carrier protein]. Acyl-[acyl-carrier protein] + Malonyl-[acyl-carrier protein] <=> 3-Oxoacyl-[acyl-carrier protein] + CO2 + Acyl-carrier protein (R02768, EC 2.3.1.179, 2.3.1.41). Catalysed by 3-oxoacyl-[acyl-carrier-protein] synthase I: fabB; 3-oxoacyl-[acyl-carrier-protein] synthase II: fabF2, fabF3, fabF.
- 3-Oxoacyl-[acyl-carrier protein] <=> (3R)-3-Hydroxyacyl-[acyl-carrier protein]. (3R)-3-Hydroxyacyl-[acyl-carrier protein] + NADP+ <=> 3-Oxoacyl-[acyl-carrier protein] + NADPH + H+ (R02767, EC 1.1.1.100). Catalysed by 3-oxoacyl-[acyl-carrier protein] reductase: fabG, SM11_chr3192, SM11_chr3841, SM11_pC0424, SM11_pC0444, nodG, SM11_pD0639, SM11_pD1136, SM11_pD1168.
- (3R)-3-Hydroxyacyl-[acyl-carrier protein] <=> trans-2,3-Dehydroacyl-[acyl-carrier protein]. (3R)-3-Hydroxyacyl-[acyl-carrier protein] <=> trans-2,3-Dehydroacyl-[acyl-carrier protein] + H2O (R10208, EC 4.2.1.59). Catalysed by 3-hydroxyacyl-[acyl-carrier protein] dehydratase / trans-2-decenoyl-[acyl-carrier protein] isomerase: fabA; 3-hydroxyacyl-[acyl-carrier-protein] dehydratase: fabZ1, fabZ2.
- trans-2,3-Dehydroacyl-[acyl-carrier protein] <=> Acyl-[acyl-carrier protein]. Acyl-[acyl-carrier protein] + NAD+ <=> trans-2,3-Dehydroacyl-[acyl-carrier protein] + NADH + H+ (R01403, EC 1.3.1.9). Catalysed by enoyl-[acyl-carrier protein] reductase I: fabI1, fabI2, fabI.
- trans-2,3-Dehydroacyl-[acyl-carrier protein] <=> Acyl-[acyl-carrier protein]. Acyl-[acyl-carrier protein] + NADP+ <=> trans-2,3-Dehydroacyl-[acyl-carrier protein] + NADPH + H+ (R01404, EC 1.3.1.10). Catalysed by enoyl-[acyl-carrier protein] reductase I: fabI1, fabI2, fabI.
- Hexadecanoyl-[acp] + Malonyl-[acyl-carrier protein] => 3-Oxostearoyl-[acp]. Hexadecanoyl-[acp] + Malonyl-[acyl-carrier protein] <=> 3-Oxostearoyl-[acp] + Acyl-carrier protein + CO2 (R07762, EC 2.3.1.179, 2.3.1.41). Catalysed by 3-oxoacyl-[acyl-carrier-protein] synthase I: fabB; 3-oxoacyl-[acyl-carrier-protein] synthase II: fabF2, fabF3, fabF.
- 3-Oxostearoyl-[acp] <=> (3R)-3-Hydroxyoctadecanoyl-[acyl-carrier protein]. 3-Oxostearoyl-[acp] + NADPH + H+ <=> (3R)-3-Hydroxyoctadecanoyl-[acyl-carrier protein] + NADP+ (R07763, EC 1.1.1.100). Catalysed by 3-oxoacyl-[acyl-carrier protein] reductase: fabG, SM11_chr3192, SM11_chr3841, SM11_pC0424, SM11_pC0444, nodG, SM11_pD0639, SM11_pD1136, SM11_pD1168.
- (3R)-3-Hydroxyoctadecanoyl-[acyl-carrier protein] <=> (2E)-Octadecenoyl-[acp]. (3R)-3-Hydroxyoctadecanoyl-[acyl-carrier protein] <=> (2E)-Octadecenoyl-[acp] + H2O (R07764, EC 2.3.1.-, 4.2.1.-). Catalysed by 3-hydroxyacyl-[acyl-carrier-protein] dehydratase: fabZ1, fabZ2.
- (2E)-Octadecenoyl-[acp] <=> Octadecanoyl-[acyl-carrier protein]. (2E)-Octadecenoyl-[acp] + NADH + H+ <=> Octadecanoyl-[acyl-carrier protein] + NAD+ (R07765, EC 1.3.1.9). Catalysed by enoyl-[acyl-carrier protein] reductase I: fabI1, fabI2, fabI.
- trans-Dec-2-enoyl-[acp] <=> cis-Dec-3-enoyl-[acp] (R07639, EC 5.3.3.14). Catalysed by 3-hydroxyacyl-[acyl-carrier protein] dehydratase / trans-2-decenoyl-[acyl-carrier protein] isomerase: fabA.
- Long-chain fatty acid => Long-chain acyl-CoA. ATP + Long-chain fatty acid + CoA <=> AMP + Diphosphate + Long-chain acyl-CoA (R00390, EC 6.2.1.3). Catalysed by long-chain-fatty-acid---CoA ligase: fadD, SM11_pD0261.

## Compounds on the reference map, across all species
Acetyl-CoA; Malonyl-CoA; Palmitoyl-CoA; Acyl-[acyl-carrier protein]; Acyl-carrier protein; Hexadecanoic acid; Malonate; Long-chain fatty acid; 3-Oxoacyl-[acyl-carrier protein]; trans-2,3-Dehydroacyl-[acyl-carrier protein]; (9Z)-Octadecenoic acid; Oleoyl-[acyl-carrier protein]; Malonyl-[acyl-carrier protein]; (3R)-3-Hydroxyacyl-[acyl-carrier protein]; Octadecanoic acid; Decanoic acid; Dodecanoic acid; Long-chain acyl-CoA; Acetyl-[acyl-carrier protein]; Octadecanoyl-[acyl-carrier protein]; cis-Dec-3-enoyl-[acp]; But-2-enoyl-[acyl-carrier protein]; (3R)-3-Hydroxybutanoyl-[acyl-carrier protein]; (3R)-3-Hydroxydecanoyl-[acyl-carrier protein]; (3R)-3-Hydroxyoctanoyl-[acyl-carrier protein]; (3R)-3-Hydroxypalmitoyl-[acyl-carrier protein]; (3R)-3-Hydroxytetradecanoyl-[acyl-carrier protein]; Dodecanoyl-[acyl-carrier protein]; Acetoacetyl-[acp]; Butyryl-[acp]; 3-Oxohexanoyl-[acp]; (3R)-3-Hydroxyhexanoyl-[acyl-carrier protein]; trans-Hex-2-enoyl-[acp]; Hexanoyl-[acp]; 3-Oxooctanoyl-[acp]; trans-Oct-2-enoyl-[acp]; Octanoyl-[acp]; 3-Oxodecanoyl-[acp]; trans-Dec-2-enoyl-[acp]; Decanoyl-[acp]; 3-Oxododecanoyl-[acp]; (3R)-3-Hydroxydodecanoyl-[acyl-carrier protein]; trans-Dodec-2-enoyl-[acp]; 3-Oxotetradecanoyl-[acp]; trans-Tetradec-2-enoyl-[acp]; Tetradecanoyl-[acp]; 3-Oxohexadecanoyl-[acp]; trans-Hexadec-2-enoyl-[acp]; Hexadecanoyl-[acp]; Octanoic acid; Tetradecanoic acid; (9Z)-Hexadecenoic acid; 3-Oxostearoyl-[acp]; (3R)-3-Hydroxyoctadecanoyl-[acyl-carrier protein]; (2E)-Octadecenoyl-[acp]; Hexadecenoyl-[acyl-carrier protein]; Long-chain acyl-[acyl-carrier protein]; n-7 Unsaturated acyl-[acyl-carrier protein]

## Modules complete in this genome
- beta-Oxidation, acyl-CoA synthesis (M00086)
- Fatty acid biosynthesis, initiation (M00082)
- Fatty acid biosynthesis, elongation (M00083)

## Related pathways
- Citrate cycle (TCA cycle); Fatty acid degradation; Mycolic acid biosynthesis; beta-Alanine metabolism; Glycerolipid metabolism; Glycerophospholipid metabolism; Pyruvate metabolism; Lipoic acid metabolism
